A KEGG organism pathway
Organism: Brassica napus (rape) (Eukaryotes > Plants > Eudicots > Mustard family) (part 16 of 17)
Genes are placed on KEGG's reference pathway by orthology. The organism may not use every step.

Further reactions
* 1-Phosphatidyl-1D-myo-inositol 3,5-bisphosphate <=> 1-Phosphatidyl-1D-myo-inositol 3-phosphate. 1-Phosphatidyl-1D-myo-inositol 3,5-bisphosphate + H2O <=> 1-Phosphatidyl-1D-myo-inositol 3-phosphate + Orthophosphate (R12124, EC 3.1.3.-). Catalysed by phosphatidylinositol 3,5-bisphosphate 5-phosphatase: 106346698, 106346871, 106346872, 106348767, 106371708, 106372760, 106373573, 106377567, 106386988, 106401488, 106405941, 106410532, 106425968, 106434232, 106434923, 106434933, 106436833, 106436835, 106447242, 106452259, 111207164, 111211325, 111212574.
* Polyprenol <=> Dolichol. Dolichol + NADP+ <=> Polyprenol + NADPH + H+ (R12299, EC 1.3.1.94). Catalysed by 3-oxo-5-alpha-steroid 4-dehydrogenase 3 / polyprenol reductase: 106347044, 106358824, 106360734, 106409483, 106433676, 106439839, 106443044.
* Dolichol <=> Dolichyl phosphate. CTP + Dolichol <=> CDP + Dolichyl phosphate (R01018, EC 2.7.1.108). Catalysed by dolichol kinase: 106380579, 106381912.
* Dolichal <=> ditrans,polycis-Polyprenal. Dolichal + NADP+ <=> ditrans,polycis-Polyprenal + NADPH + H+ (R13444, EC 1.3.1.94). Catalysed by 3-oxo-5-alpha-steroid 4-dehydrogenase 3 / polyprenol reductase: 106347044, 106358824, 106360734, 106409483, 106433676, 106439839, 106443044.
* C22972 <=> C22966 + Hexadecanoic acid. C22972 + H2O <=> C22966 + Hexadecanoic acid (R12687, EC 3.-.-.-). Catalysed by GPI inositol-deacylase: 106349261, 106375490, 106401910, 111198748.
* C22966 <=> C22967. C22966 + H2O <=> C22967 + Unsaturated fatty acid (R13395, EC 3.1.1.-). Catalysed by post-GPI attachment to proteins factor 3: 106346760, 106365598, 106379013, 106411845, 106415990, 106427269, 106431674, 106435056, 111208063, 125597218, 125601361.
* Daidzin <=> Daidzein. Daidzin + H2O <=> Daidzein + beta-D-Glucose (R13051, EC 3.2.1.21). Catalysed by beta-glucosidase: 106347568, 106347569, 106352732, 106352733, 106352738, 106355648, 106358542, 106371702, 106374986, 106376363, 106376371, 106376413, 106382995, 106386981, 106413118, 106419470, 106421218, 106425725, 106428191, 106434981, 106440633; beta-glucosidase: 106347230, 106347238, 106347900, 106376279, 106376873, 106389053, 106389054, 106398933, 106400683, 106400684, 106420998, 111197881, 111201524, 111215871.
* Acyl-[acyl-carrier protein] + Malonyl-[acyl-carrier protein] <=> 3-Oxoacyl-[acyl-carrier protein] + CO2 + Acyl-carrier protein (R02768, EC 2.3.1.179). Catalysed by 3-oxoacyl-[acyl-carrier-protein] synthase II: 106346974, 106354530, 106355796, 106361827, 106367630, 106381762, 106381763, 106387251, 106401779, 106401799, 106406010, 106410821, 106411349, 111210601, 125578279, 125581731.

Other genes on the map
* 106345856: cytochrome b-c1 complex subunit Rieske-4 [K00411; EC 7.1.1.8]
* 106345857: cytochrome b-c1 complex subunit Rieske-4 [K00411; EC 7.1.1.8]
* 106372296: cytochrome b-c1 complex subunit Rieske-4 [K00411; EC 7.1.1.8]
* 106384182: cytochrome b-c1 complex subunit Rieske-4 [K00411; EC 7.1.1.8]
* 106384194: cytochrome b-c1 complex subunit Rieske-4 [K00411; EC 7.1.1.8]
* 106384202: cytochrome b-c1 complex subunit Rieske-4 [K00411; EC 7.1.1.8]
* 106411107: cytochrome b-c1 complex subunit Rieske-4 [K00411; EC 7.1.1.8]
* 106411470: cytochrome b-c1 complex subunit Rieske-4 [K00411; EC 7.1.1.8]
* 106431938: cytochrome b-c1 complex subunit Rieske-4 [K00411; EC 7.1.1.8]
* 106431951: cytochrome b-c1 complex subunit Rieske-4 [K00411; EC 7.1.1.8]
* 111201486: cytochrome b-c1 complex subunit Rieske-4 [K00411; EC 7.1.1.8]
* 111204273: cytochrome b-c1 complex subunit Rieske-4 [K00411; EC 7.1.1.8]
* 111204274: cytochrome b-c1 complex subunit Rieske-4 [K00411; EC 7.1.1.8]
* 111216111: LOW QUALITY PROTEIN: uncharacterized protein LOC111216111 [K00412]
* cob (4237881): apocytochrome b [K00412]
* 106349270: cytochrome c1 1 [K00413]
* 106372701: cytochrome c1 1 [K00413]
* 106401981: cytochrome c1 1 [K00413]
* 106416084: cytochrome c1 1 [K00413]
* 106428883: cytochrome c1 1 [K00413]
* 111208177: cytochrome c1 1 [K00413]
* 111212315: cytochrome c1 1 [K00413]
* 111212316: cytochrome c1 1 [K00413]
* 106366557: cytochrome b-c1 complex subunit 6 isoform X1 [K00416]
* 106366558: cytochrome b-c1 complex subunit 6-like [K00416]
* 106367057: cytochrome b-c1 complex subunit 6-like [K00416]
* 106377067: cytochrome b-c1 complex subunit 6-like [K00416]
* 106381937: cytochrome b-c1 complex subunit 6-like [K00416]
* 106382314: cytochrome b-c1 complex subunit 6-like [K00416]
* 106415316: cytochrome b-c1 complex subunit 6-like [K00416]
* 106444289: cytochrome b-c1 complex subunit 6-like [K00416]
* 106454414: cytochrome b-c1 complex subunit 6-like [K00416]
* 125575087: cytochrome b-c1 complex subunit 6-1, mitochondrial-like [K00416]
* 106361139: cytochrome b-c1 complex subunit 7-1 [K00417]
* 106368140: cytochrome b-c1 complex subunit 7-1-like [K00417]
* 106375358: cytochrome b-c1 complex subunit 7-1-like [K00417]
* 106380074: cytochrome b-c1 complex subunit 7-2-like [K00417]
* 106389998: cytochrome b-c1 complex subunit 7-1-like [K00417]
* 106397391: cytochrome b-c1 complex subunit 7-1-like [K00417]
* 106397393: cytochrome b-c1 complex subunit 7-1-like [K00417]
* 106425412: cytochrome b-c1 complex subunit 7-2 [K00417]
* 111203260: cytochrome b-c1 complex subunit 7-1-like [K00417]
* 106351327: cytochrome b-c1 complex subunit 9 [K00419]
* 106364866: cytochrome b-c1 complex subunit 9-like [K00419]
* 106364909: cytochrome b-c1 complex subunit 9-like [K00419]
* 106417603: cytochrome b-c1 complex subunit 9 [K00419]
* 106353374: ATPase 9 [K01535; EC 7.1.2.1]
* 106354834: ATPase 9 [K01535; EC 7.1.2.1]
* 106354888: ATPase 2 [K01535; EC 7.1.2.1]
* 106357521: ATPase 2 [K01535; EC 7.1.2.1]
* 106357629: ATPase 1 [K01535; EC 7.1.2.1]
* 106357639: ATPase 1 [K01535; EC 7.1.2.1]
* 106358546: ATPase 2 [K01535; EC 7.1.2.1]
* 106361151: ATPase 2 [K01535; EC 7.1.2.1]
* 106362586: LOW QUALITY PROTEIN: ATPase 5 [K01535; EC 7.1.2.1]
* 106365788: ATPase 5 [K01535; EC 7.1.2.1]
* 106368612: ATPase 5 [K01535; EC 7.1.2.1]
* 106369006: ATPase 11 [K01535; EC 7.1.2.1]
* 106371523: H+-transporting ATPase [K01535; EC 7.1.2.1]
* 106384822: ATPase 2 [K01535; EC 7.1.2.1]
* 106385880: ATPase 6 [K01535; EC 7.1.2.1]
* 106387615: LOW QUALITY PROTEIN: ATPase 10 [K01535; EC 7.1.2.1]
* 106390897: ATPase 2 [K01535; EC 7.1.2.1]
* 106391330: ATPase 1 [K01535; EC 7.1.2.1]
* 106391331: ATPase 1 [K01535; EC 7.1.2.1]
* 106395194: ATPase 7 [K01535; EC 7.1.2.1]
* 106396839: ATPase 2 [K01535; EC 7.1.2.1]
* 106400935: H+-transporting ATPase [K01535; EC 7.1.2.1]
* 106403625: ATPase 8 [K01535; EC 7.1.2.1]
* 106404921: ATPase 8 [K01535; EC 7.1.2.1]
* 106405387: ATPase 1 [K01535; EC 7.1.2.1]
* 106405436: ATPase 11 [K01535; EC 7.1.2.1]
* 106407429: ATPase 2 [K01535; EC 7.1.2.1]
* 106407430: ATPase 2 [K01535; EC 7.1.2.1]
* 106408244: ATPase 3 [K01535; EC 7.1.2.1]
* 106409350: ATPase 8 [K01535; EC 7.1.2.1]
* 106409359: ATPase 8 [K01535; EC 7.1.2.1]
* 106414428: ATPase 7 [K01535; EC 7.1.2.1]
* 106414430: ATPase 7 [K01535; EC 7.1.2.1]
* 106416312: ATPase 10 [K01535; EC 7.1.2.1]
* 106430739: ATPase 9 [K01535; EC 7.1.2.1]
* 106430961: ATPase 1 [K01535; EC 7.1.2.1]
* 106441026: ATPase 2 [K01535; EC 7.1.2.1]
* 106441028: ATPase 2 [K01535; EC 7.1.2.1]
* 106441664: ATPase 1 [K01535; EC 7.1.2.1]
* 106444232: ATPase 6 [K01535; EC 7.1.2.1]
* 106452560: ATPase 3 [K01535; EC 7.1.2.1]
* 111198210: ATPase 11 [K01535; EC 7.1.2.1]
* 111202424: ATPase 8 [K01535; EC 7.1.2.1]
* 111211401: ATPase 6 [K01535; EC 7.1.2.1]
* 111211897: ATPase 7 [K01535; EC 7.1.2.1]
* 111215408: ATPase 7 [K01535; EC 7.1.2.1]
* 125580605: H+-transporting ATPase [K01535; EC 7.1.2.1]
* 125590142: H+-transporting ATPase [K01535; EC 7.1.2.1]
* atpI (11542090): ATP synthase CF0 [K02108]
* 106370141: ATP synthase subunit b' [K02109]
* 106370348: ATP synthase subunit b' [K02109]
* 106399213: ATP synthase subunit b' [K02109]
* 111212832: ATP synthase subunit b' [K02109]
* 111213046: uncharacterized protein LOC111213046 [K02109]
* atpF (11542009): ATP synthase CF0 [K02109]
* orfB (4237942): hypothetical protein [K02109]
* atpH (11542046): ATP synthase CF0 [K02110]
* 111205508: uncharacterized protein LOC111205508 [K02111; EC 7.1.2.2, 7.2.2.1]
* atpA (11542086): ATP synthase CF1 alpha subunit [K02111; EC 7.1.2.2, 7.2.2.1]
* 106389069: uncharacterized protein LOC106389069 [K02112; EC 7.1.2.2, 7.2.2.1]
* 106446249: uncharacterized protein LOC106446249 [K02112; EC 7.1.2.2, 7.2.2.1]
* 111204518: uncharacterized protein LOC111204518 [K02112; EC 7.1.2.2, 7.2.2.1]
* 111205510: uncharacterized protein LOC111205510 [K02112; EC 7.1.2.2, 7.2.2.1]
* 111210647: uncharacterized protein LOC111210647 [K02112; EC 7.1.2.2, 7.2.2.1]
* 111210649: uncharacterized protein LOC111210649 [K02112; EC 7.1.2.2, 7.2.2.1]
* 111210653: uncharacterized protein LOC111210653 [K02112; EC 7.1.2.2, 7.2.2.1]
* atpB (11542072): ATP synthase CF1 beta subunit [K02112; EC 7.1.2.2, 7.2.2.1]
* 125575766: ATP synthase subunit beta, chloroplastic-like [K02112; EC 7.1.2.2, 7.2.2.1]
* 125581696: ATP synthase subunit beta, chloroplastic [K02112; EC 7.1.2.2, 7.2.2.1]
* 125593472: ATP synthase subunit beta, chloroplastic-like [K02112; EC 7.1.2.2, 7.2.2.1]
* 125595041: ATP synthase subunit beta, chloroplastic-like [K02112; EC 7.1.2.2, 7.2.2.1]
* 125595057: ATP synthase subunit beta, chloroplastic [K02112; EC 7.1.2.2, 7.2.2.1]
* 125595919: ATP synthase subunit beta, chloroplastic [K02112; EC 7.1.2.2, 7.2.2.1]
* 125595953: ATP synthase subunit beta, chloroplastic-like [K02112; EC 7.1.2.2, 7.2.2.1]
* 125600146: ATP synthase subunit beta, chloroplastic-like [K02112; EC 7.1.2.2, 7.2.2.1]
* 125600183: ATP synthase subunit beta, chloroplastic-like [K02112; EC 7.1.2.2, 7.2.2.1]
* 125600211: ATP synthase subunit beta, chloroplastic-like [K02112; EC 7.1.2.2, 7.2.2.1]
* 125600212: ATP synthase subunit beta, chloroplastic-like [K02112; EC 7.1.2.2, 7.2.2.1]
* 125600731: ATP synthase subunit beta, chloroplastic-like [K02112; EC 7.1.2.2, 7.2.2.1]
* 125601396: ATP synthase subunit beta, chloroplastic-like [K02112; EC 7.1.2.2, 7.2.2.1]
* 125601604: ATP synthase subunit beta, chloroplastic-like [K02112; EC 7.1.2.2, 7.2.2.1]
* 125601657: ATP synthase subunit beta, chloroplastic-like [K02112; EC 7.1.2.2, 7.2.2.1]
* 125601659: ATP synthase subunit beta, chloroplastic-like [K02112; EC 7.1.2.2, 7.2.2.1]
* 125602652: ATP synthase subunit beta, chloroplastic-like [K02112; EC 7.1.2.2, 7.2.2.1]
* 125602654: ATP synthase subunit beta, chloroplastic-like [K02112; EC 7.1.2.2, 7.2.2.1]
* 125602661: ATP synthase subunit beta, chloroplastic-like [K02112; EC 7.1.2.2, 7.2.2.1]
* 125602740: ATP synthase subunit beta, chloroplastic-like [K02112; EC 7.1.2.2, 7.2.2.1]
* 125602857: ATP synthase subunit beta, chloroplastic-like [K02112; EC 7.1.2.2, 7.2.2.1]
* 125602865: ATP synthase subunit beta, chloroplastic [K02112; EC 7.1.2.2, 7.2.2.1]
* 125603311: ATP synthase subunit beta, chloroplastic-like [K02112; EC 7.1.2.2, 7.2.2.1]
* 125604782: ATP synthase subunit beta, chloroplastic-like [K02112; EC 7.1.2.2, 7.2.2.1]
* 125605020: ATP synthase subunit beta, chloroplastic-like [K02112; EC 7.1.2.2, 7.2.2.1]
* 125605037: ATP synthase subunit beta, chloroplastic-like [K02112; EC 7.1.2.2, 7.2.2.1]
* 106358906: ATP synthase delta chain [K02113]
* 106358907: ATP synthase delta chain [K02113]
* 106360967: ATP synthase subunit delta [K02113]
* 106397081: ATP synthase subunit delta [K02113]
* 106411339: ATP synthase subunit delta [K02113]
* 106422134: ATP synthase subunit delta [K02113]
* 106423548: ATP synthase subunit delta [K02113]
* 106438494: ATP synthase subunit delta [K02113]
* atpE (11542094): ATP synthase CF1 epsilon subunit [K02114]
* 106366891: ATP synthase gamma chain 1 [K02115]
* 106381443: ATP synthase gamma chain 1 [K02115]
* 106381576: ATP synthase gamma chain 1 [K02115]
* 106387566: ATP synthase gamma chain 2 [K02115]
* 106403327: ATP synthase gamma chain 2 [K02115]
* 106403328: ATP synthase gamma chain 2 [K02115]
* 106430073: ATP synthase gamma chain 1 [K02115]
* 106438750: ATP synthase gamma chain 1 [K02115]
* 106446624: ATP synthase gamma chain 1 [K02115]
* 125580701: F-type H+-transporting ATPase subunit a [K02126]
* atp6 (4237874): ATPase subunit 6 [K02126]
* 111202115: uncharacterized protein LOC111202115 [K02128]
* atp9 (4237875): ATPase subunit 9 [K02128]
* 111205202: uncharacterized protein LOC111205202 [K02132]
* atp1 (4237873): ATPase subunit 1 [K02132]
* 106377686: ATP synthase subunit beta-2 [K02133; EC 7.1.2.2]
* 106380543: ATP synthase subunit beta-1 [K02133; EC 7.1.2.2]
* 106380544: ATP synthase subunit beta-2 [K02133; EC 7.1.2.2]
* 106384944: ATP synthase subunit beta-2 [K02133; EC 7.1.2.2]
* 106396303: ATP synthase subunit beta-1 [K02133; EC 7.1.2.2]
* 106396307: ATP synthase subunit beta-1 [K02133; EC 7.1.2.2]
* 106419342: ATP synthase subunit beta-1 [K02133; EC 7.1.2.2]
* 106419367: ATP synthase subunit beta-2 [K02133; EC 7.1.2.2]
* 106430690: ATP synthase subunit beta-3 [K02133; EC 7.1.2.2]
* 106430698: ATP synthase subunit beta-2 [K02133; EC 7.1.2.2]
* 111210499: ATP synthase subunit beta-2 [K02133; EC 7.1.2.2]
* 111210504: ATP synthase subunit beta-3 [K02133; EC 7.1.2.2]
* 125593181: ATP synthase subunit beta-2, mitochondrial-like [K02133; EC 7.1.2.2]
* 106366836: ATP synthase subunit delta' [K02134]
* 106381886: ATP synthase subunit delta' [K02134]
* 106381888: ATP synthase subunit delta' [K02134]
* 106400519: ATP synthase subunit delta' [K02134]
* 106400616: ATP synthase subunit delta' [K02134]
* 106411415: ATP synthase subunit delta' [K02134]
* 106418578: ATP synthase subunit delta' [K02134]
* 106359483: ATP synthase subunit epsilon [K02135]
* 106376917: ATP synthase subunit epsilon [K02135]
* 106388627: ATP synthase subunit epsilon [K02135]
* 106389367: ATP synthase subunit epsilon [K02135]
* 106418335: ATP synthase subunit epsilon [K02135]
* 106424412: ATP synthase subunit epsilon [K02135]
* 106430579: ATP synthase subunit epsilon, mitochondrial-like [K02135]
* 106439665: ATP synthase subunit epsilon [K02135]
* 106443031: ATP synthase subunit epsilon [K02135]
* 106455067: ATP synthase subunit epsilon [K02135]
* 106377110: ATP synthase subunit gamma [K02136]
* 106388002: ATP synthase subunit gamma [K02136]
* 106396222: ATP synthase subunit gamma [K02136]
* 106404740: ATP synthase subunit gamma [K02136]
* 106404741: uncharacterized protein LOC106404741 [K02136]
* 106437775: ATP synthase subunit gamma [K02136]
* 106447137: ATP synthase subunit gamma [K02136]
* 111198119: ATP synthase subunit gamma [K02136]
* 106345858: ATP synthase subunit O [K02137]
* 106372295: ATP synthase subunit O [K02137]
* 106384209: ATP synthase subunit O [K02137]
* 106384217: ATP synthase subunit O [K02137]
* 106411108: ATP synthase subunit O [K02137]
* 106431939: ATP synthase subunit O [K02137]
* 111201487: ATP synthase subunit O [K02137]
* 111204275: ATP synthase subunit O [K02137]
* 106367834: ATP synthase subunit d [K02138]
* 106390705: ATP synthase subunit d [K02138]
* 106402498: ATP synthase subunit d [K02138]
* 106409518: ATP synthase subunit d [K02138]
* 106440060: ATP synthase subunit d [K02138]
* 106445684: ATP synthase subunit d [K02138]
* 125608117: ATP synthase subunit d, mitochondrial [K02138]
* 106361345: uncharacterized protein LOC106361345 [K02140]
* 106361346: uncharacterized protein LOC106361346 [K02140]
* BNAC07G41970D (106366444): uncharacterized protein BNAC07G41970D [K02140]
* 106370547: uncharacterized protein LOC106370547 [K02140]
* 106372023: uncharacterized protein LOC106372023 [K02140]
* BNAA03G49560D (106386257): uncharacterized protein BNAA03G49560D [K02140]
* 106386270: uncharacterized protein LOC106386270 [K02140]
* 106397800: uncharacterized protein LOC106397800 [K02140]
* BNAC01G18310D (106402266): uncharacterized protein BNAC01G18310D [K02140]
* 106429464: uncharacterized protein LOC106429464 [K02140]
* 106444327: uncharacterized protein LOC106444327 [K02140]
* 111214455: uncharacterized protein LOC111214455 [K02140]
* 106357529: V-type proton ATPase subunit H [K02144]
* 106393984: V-type proton ATPase subunit H-like [K02144]
* 106396104: V-type proton ATPase subunit H [K02144]
* 106441134: V-type proton ATPase subunit H-like [K02144]
* 111198000: V-type proton ATPase subunit H-like [K02144]
* 111201521: V-type proton ATPase subunit H-like [K02144]
* 106353430: V-type proton ATPase catalytic subunit [K02145; EC 7.1.2.2]
* 106354663: V-type proton ATPase catalytic subunit [K02145; EC 7.1.2.2]
* 106354666: V-type proton ATPase catalytic subunit A-like isoform X1 [K02145; EC 7.1.2.2]
* 106381450: V-type proton ATPase catalytic subunit A-like [K02145; EC 7.1.2.2]
* 106381541: V-type proton ATPase catalytic subunit A-like [K02145; EC 7.1.2.2]
* 106405672: V-type proton ATPase catalytic subunit [K02145; EC 7.1.2.2]
* 106407917: V-type proton ATPase catalytic subunit A-like [K02145; EC 7.1.2.2]
* 106438778: V-type proton ATPase catalytic subunit A-like isoform X1 [K02145; EC 7.1.2.2]
* 125602010: V-type proton ATPase catalytic subunit A-like [K02145; EC 7.1.2.2]
* 106349162: V-type proton ATPase subunit d1-like [K02146]
* 106371132: V-type proton ATPase subunit d1-like [K02146]
* 106391414: V-type proton ATPase subunit d1-like [K02146]
* 106396293: V-type proton ATPase subunit d1 isoform X1 [K02146]
* 106402094: V-type proton ATPase subunit d1 [K02146]
* 106421628: V-type proton ATPase subunit d1-like isoform X1 [K02146]
* 125596424: V-type proton ATPase subunit d1-like [K02146]
* 106347084: V-type proton ATPase subunit B3 [K02147]
* 106358249: V-type proton ATPase subunit B3-like [K02147]
* 106405836: V-type proton ATPase subunit B1 [K02147]
* 106410220: V-type proton ATPase subunit B1 [K02147]
* 106421662: V-type proton ATPase subunit B1-like [K02147]
* 106431166: V-type proton ATPase subunit B3 [K02147]
* 106433719: V-type proton ATPase subunit B3 [K02147]
* 106440744: V-type proton ATPase subunit B3-like [K02147]
* 125576531: V-type proton ATPase subunit B3-like [K02147]
* 106346460: V-type proton ATPase subunit [K02148]
* 106362046: V-type proton ATPase subunit [K02148]
* 106368163: V-type proton ATPase subunit C-like [K02148]
* 106368164: V-type proton ATPase subunit C-like [K02148]
* 106382371: V-type proton ATPase subunit C-like [K02148]
* 106400627: V-type proton ATPase subunit C-like [K02148]
* 106401476: V-type proton ATPase subunit [K02148]
* 106406422: V-type proton ATPase subunit C-like [K02148]
* 106412551: V-type proton ATPase subunit C-like [K02148]
* 106353176: V-type proton ATPase subunit D-like [K02149]
* 106368300: V-type proton ATPase subunit D-like [K02149]
* 106396577: V-type proton ATPase subunit D-like [K02149]
* 106416212: V-type proton ATPase subunit D-like [K02149]
* 106428250: V-type proton ATPase subunit [K02149]
* 106366482: V-type proton ATPase subunit E3 [K02150]
* 106367263: V-type proton ATPase subunit E2 [K02150]
* 106382019: V-type proton ATPase subunit E3 [K02150]
* 106388551: V-type proton ATPase subunit E1 [K02150]
* 106396960: V-type proton ATPase subunit E1 [K02150]
* 106397122: V-type proton ATPase subunit E1-like [K02150]
* 106406898: V-type proton ATPase subunit E2 [K02150]
* 106409870: V-type proton ATPase subunit E2 [K02150]
* 106422377: V-type proton ATPase subunit E1-like [K02150]
* 106438811: V-type proton ATPase subunit E1 [K02150]
* 106439661: V-type proton ATPase subunit E1 [K02150]
* 106388599: V-type proton ATPase subunit F [K02151]
* 106426578: V-type proton ATPase subunit F-like isoform X1 [K02151]
* 106426751: V-type proton ATPase subunit F [K02151]
* 106438685: V-type proton ATPase subunit F [K02151]
* 106438705: V-type proton ATPase subunit F [K02151]
* 106439314: V-type proton ATPase subunit F [K02151]
* 106345436: V-type proton ATPase subunit G1-like [K02152]
* 106374483: V-type proton ATPase subunit G3 [K02152]
* 106374559: V-type proton ATPase subunit G2 [K02152]
* 106375630: V-type proton ATPase subunit G3 [K02152]
* 106379432: V-type proton ATPase subunit G2 [K02152]
* 106388664: V-type proton ATPase subunit G1-like [K02152]
* 106402244: V-type proton ATPase subunit G1 isoform X1 [K02152]
* 106404534: V-type proton ATPase subunit G2-like [K02152]
* 106410895: V-type proton ATPase subunit G3 [K02152]
* 106433428: V-type proton ATPase subunit G1-like isoform X1 [K02152]
* 106434293: V-type proton ATPase subunit G1-like [K02152]
* 106438454: V-type proton ATPase subunit G2 [K02152]
* 106438901: V-type proton ATPase subunit G1-like [K02152]
* 106444631: V-type proton ATPase subunit G3-like [K02152]
* 111212940: V-type proton ATPase subunit G1-like [K02152]
* 125574811: V-type proton ATPase subunit G2-like [K02152]
* 125587603: V-type proton ATPase subunit G1-like [K02152]
* 125601422: V-type proton ATPase subunit G2-like [K02152]
* 106351599: V-type proton ATPase subunit e1-like [K02153]
* 106359905: V-type proton ATPase subunit e2-like [K02153]
* 106389880: V-type proton ATPase subunit e1 [K02153]
* 106401204: V-type proton ATPase subunit e1-like [K02153]
* 106411139: V-type proton ATPase subunit e2-like [K02153]
* 106420913: V-type proton ATPase subunit e1 [K02153]
* 106428309: V-type proton ATPase subunit e2 [K02153]
* 106429496: V-type proton ATPase subunit e2-like [K02153]
* 106440897: V-type proton ATPase subunit e2-like [K02153]
* 106358598: V-type proton ATPase subunit a1 [K02154]
* 106361483: V-type proton ATPase subunit a3-like [K02154]
* 106365984: V-type proton ATPase subunit a2 [K02154]
* 106405736: V-type proton ATPase subunit a3 [K02154]
* 106415589: V-type proton ATPase subunit a1-like [K02154]
* 106415655: V-type proton ATPase subunit a2-like [K02154]
* 106420755: V-type proton ATPase subunit a2-like [K02154]
* 106430497: V-type proton ATPase subunit a1-like [K02154]
* 106438837: V-type proton ATPase subunit a3-like [K02154]
* 106438849: V-type proton ATPase subunit a3-like [K02154]
* 106438860: V-type proton ATPase subunit a3-like [K02154]
* 106441923: V-type proton ATPase subunit a1-like [K02154]
* 106446364: V-type proton ATPase subunit a2-like [K02154]
* 106446891: V-type proton ATPase subunit a1-like [K02154]
* 106449276: V-type proton ATPase subunit a3-like [K02154]
* 125585445: V-type proton ATPase subunit a1-like [K02154]
* 106346982: V-type proton ATPase subunit c2-like [K02155]
* 106347062: V-type proton ATPase subunit c2-like [K02155]
* 106349487: V-type proton ATPase subunit c1-like [K02155]
* 106352848: V-type proton ATPase subunit c1 [K02155]
* 106357698: V-type proton ATPase subunit c1 [K02155]
* 106358263: V-type proton ATPase subunit c2-like [K02155]
* 106358264: V-type proton ATPase subunit c2-like [K02155]
* 106358265: V-type proton ATPase subunit c2-like [K02155]
* 106361016: V-type proton ATPase subunit c1-like [K02155]
* 106361477: V-type proton ATPase subunit c1 [K02155]
* 106371272: V-type proton ATPase subunit c1 [K02155]
* 106375297: V-type proton ATPase subunit c1 [K02155]
* 106406521: V-type proton ATPase subunit c1 [K02155]
* 106407085: V-type proton ATPase subunit c2-like [K02155]
* 106407148: V-type proton ATPase subunit c2-like [K02155]
* 106410751: V-type proton ATPase subunit c1 isoform X2 [K02155]
* 106424976: V-type proton ATPase 16 kDa proteolipid subunit-like isoform X1 [K02155]
* 106428780: V-type proton ATPase subunit c1 [K02155]
* 106428781: V-type proton ATPase subunit c1 [K02155]
* 106429428: V-type proton ATPase subunit c1 [K02155]
* 106431786: V-type proton ATPase subunit c1-like [K02155]
* 106433184: V-type proton ATPase subunit c2-like [K02155]
* 106438791: V-type proton ATPase subunit c1 [K02155]
* 106439841: V-type proton ATPase subunit c1 [K02155]
* 106440754: V-type proton ATPase subunit c2-like [K02155]
* 106447910: V-type proton ATPase 16 kDa proteolipid subunit isoform X4 [K02155]
* 106454754: V-type proton ATPase 16 kDa proteolipid subunit-like isoform X2 [K02155]
* 111197739: V-type proton ATPase subunit c1 [K02155]
* 111211179: V-type proton ATPase subunit c1-like [K02155]
* cox1 (4237882): cytochrome c oxidase subunit 1 [K02256; EC 7.1.1.9]
* 106352648: cytochrome c oxidase assembly protein COX11 [K02258]
* 106370922: cytochrome c oxidase assembly protein COX11 [K02258]
* 106377343: cytochrome c oxidase assembly protein COX11 [K02258]
* 106395129: cytochrome c oxidase assembly protein COX11 [K02258]
* 106399327: cytochrome c oxidase assembly protein COX11 [K02258]
* 106400191: cytochrome c oxidase assembly protein COX11 [K02258]
* 106432816: cytochrome c oxidase assembly protein COX11 [K02258]
* 111198438: cytochrome c oxidase assembly protein COX11 [K02258]
* 106349474: cytochrome c oxidase copper chaperone 1 [K02260]
* 106351045: cytochrome c oxidase copper chaperone 2 [K02260]
* 106406669: cytochrome c oxidase copper chaperone 2 [K02260]
* cox2-1 (4237883): cytochrome c oxidase subunit 2 [K02261]
* cox2-2 (4237884): cytochrome c oxidase subunit 2 [K02261]
* 111202118: LOW QUALITY PROTEIN: uncharacterized protein LOC111202118 [K02262]
* cox3 (4237885): cytochrome c oxidase subunit 3 [K02262]
* 106349582: cytochrome c oxidase subunit 5b-1 [K02265]
* 106387504: cytochrome c oxidase subunit 5b-1 [K02265]
* 106387505: cytochrome c oxidase subunit 5b-1 [K02265]
* 106401640: cytochrome c oxidase subunit 5b-1 [K02265]
* 106401641: cytochrome c oxidase subunit 5b-1 [K02265]
* 106404092: cytochrome c oxidase subunit 5b-1 [K02265]
* 106406036: cytochrome c oxidase subunit 5b-1 [K02265]
* 106406037: cytochrome c oxidase subunit 5b-1 [K02265]
* 106406038: cytochrome c oxidase subunit 5b-1 [K02265]
* 106406631: cytochrome c oxidase subunit 5b-1 [K02265]
* 106442222: cytochrome c oxidase subunit 5b-1 [K02265]
* 111198230: cytochrome c oxidase subunit 5b-1 [K02265]
* 106361393: cytochrome c oxidase subunit 6a [K02266]
* 106389763: cytochrome c oxidase subunit 6a [K02266]
* 106426824: cytochrome c oxidase subunit 6a [K02266]
* 106426825: cytochrome c oxidase subunit 6a [K02266]
* 106358170: cytochrome c oxidase subunit 6b-1 [K02267]
* 106371058: cytochrome c oxidase subunit 6b-1 [K02267]
* 106376150: cytochrome c oxidase subunit 6b-3 [K02267]
* 106409630: cytochrome c oxidase subunit 6b-3 [K02267]
* 106418882: putative cytochrome c oxidase subunit 6b-like isoform X1 [K02267]
* 106425889: cytochrome c oxidase subunit 6b-3 [K02267]
* 106434212: cytochrome c oxidase subunit 6b-3-like [K02267]
* 106434213: cytochrome c oxidase subunit 6b-3-like [K02267]
* 106440976: cytochrome c oxidase subunit 6b-3 [K02267]
* 106440978: cytochrome c oxidase subunit 6b-2-like [K02267]
* 106451245: cytochrome c oxidase subunit 6b-1 [K02267]
* 106452057: cytochrome c oxidase subunit 6b-1 isoform X1 [K02267]
* 106452735: cytochrome c oxidase subunit 6b-2 [K02267]
* petA (11542074): cytochrome f [K02634]
* petB (11541992): cytochrome b6 [K02635]
* petD (11542034): cytochrome b6/f complex subunit IV [K02637]
* 106358244: plastocyanin-like [K02638]
* 106358252: plastocyanin-like [K02638]
* 106406273: plastocyanin-like [K02638]
* 106409174: plastocyanin major isoform [K02638]
* 106421661: plastocyanin [K02638]
* 106431163: plastocyanin [K02638]
* 106433715: plastocyanin [K02638]
* 106440742: plastocyanin [K02638]
* 111198563: plastocyanin-like [K02638]
* 106350097: ferredoxin-1 [K02639]
* 106355828: uncharacterized protein LOC106355828 [K02639]
* 106355829: uncharacterized protein LOC106355829 [K02639]
* 106357950: ferredoxin-1 [K02639]
* 106358429: ferredoxin [K02639]
* 106361636: ferredoxin C 2, chloroplastic [K02639]
* 106362437: ferredoxin-1 [K02639]
* 106369209: uncharacterized protein LOC106369209 [K02639]
* 106372724: uncharacterized protein LOC106372724 [K02639]
* 106380499: ferredoxin [K02639]
* 106392064: ferredoxin [K02639]
* 106392067: ferredoxin [K02639]
* 106392068: ferredoxin [K02639]
* 106396473: ferredoxin [K02639]
* 106397431: ferredoxin [K02639]
* 106406012: ferredoxin [K02639]
* 106415595: ferredoxin-1 [K02639]
* 106416247: ferredoxin C 2, chloroplastic-like [K02639]
* 106418727: uncharacterized protein LOC106418727 [K02639]
* 106419260: probable ferredoxin-4 [K02639]
* 106424335: ferredoxin [K02639]
* 106426733: probable ferredoxin-4 [K02639]
* 106426734: probable ferredoxin-4 [K02639]
* 106428083: ferredoxin [K02639]
* 106438432: ferredoxin [K02639]
* 106446752: ferredoxin [K02639]
* 106447988: ferredoxin [K02639]
* 106447998: ferredoxin [K02639]
* 106451716: ferredoxin-1 [K02639]
* 106451718: ferredoxin [K02639]
* 106452051: ferredoxin [K02639]
* 106452060: ferredoxin [K02639]
* 111212026: probable ferredoxin-4 [K02639]
* 111213644: uncharacterized protein LOC111213644 [K02639]
* 111214586: ferredoxin [K02639]
* 125574976: ferredoxin-1, chloroplastic [K02639]
* petG (11541985): cytochrome b6/f complex subunit V [K02640]
* 106358259: ferredoxin--NADP reductase [K02641; EC 1.18.1.2]
* 106366338: ferredoxin--NADP reductase [K02641; EC 1.18.1.2]
* 106366341: ferredoxin--NADP reductase [K02641; EC 1.18.1.2]
* 106367268: ferredoxin--NADP reductase [K02641; EC 1.18.1.2]
* 106369022: ferredoxin--NADP reductase [K02641; EC 1.18.1.2]
* 106389650: ferredoxin--NADP reductase [K02641; EC 1.18.1.2]
* 106392251: ferredoxin--NADP reductase [K02641; EC 1.18.1.2]
* 106406069: ferredoxin--NADP reductase, leaf isozyme 1, chloroplastic-like [K02641; EC 1.18.1.2]
* 106406499: ferredoxin--NADP reductase [K02641; EC 1.18.1.2]
* 106406945: ferredoxin--NADP reductase [K02641; EC 1.18.1.2]
* 106410530: ferredoxin--NADP reductase [K02641; EC 1.18.1.2]
* 106410536: ferredoxin--NADP reductase [K02641; EC 1.18.1.2]
* 106411489: ferredoxin--NADP reductase [K02641; EC 1.18.1.2]
* 106415924: ferredoxin--NADP reductase [K02641; EC 1.18.1.2]
* 106433179: ferredoxin--NADP reductase [K02641; EC 1.18.1.2]
* 106440749: ferredoxin--NADP reductase [K02641; EC 1.18.1.2]
* 111197905: ferredoxin--NADP reductase [K02641; EC 1.18.1.2]
* 125606638: ferredoxin--NADP reductase, leaf isozyme 1, chloroplastic-like [K02641; EC 1.18.1.2]
* 106426757: photosystem I reaction center subunit II-1 [K02692]
* 125577664: photosystem I reaction center subunit II-1, chloroplastic-like [K02692]
* 106361185: photosystem I reaction center subunit IV [K02693]
* 106375574: photosystem I reaction center subunit IV [K02693]
* 106375575: photosystem I reaction center subunit IV [K02693]
* 106415371: photosystem I reaction center subunit IV [K02693]
* 106349169: photosystem I reaction center subunit III [K02694]
* 106397576: photosystem I reaction center subunit III [K02694]
* 106400211: photosystem I reaction center subunit III [K02694]
* 106401573: photosystem I reaction center subunit III [K02694]
* 106415198: photosystem I reaction center subunit III [K02694]
* 106345743: photosystem I reaction center subunit VI [K02695]
* 106348540: photosystem I reaction center subunit VI-1 [K02695]
* 106360470: photosystem I reaction center subunit VI [K02695]
* 106374829: photosystem I reaction center subunit VI-1 [K02695]
* 106390578: photosystem I reaction center subunit VI [K02695]
* 106401521: photosystem I reaction center subunit VI-1 [K02695]
* 106405528: photosystem I reaction center subunit VI [K02695]
* 106405529: photosystem I reaction center subunit VI [K02695]
* 106428610: photosystem I reaction center subunit VI [K02695]
* 106452229: photosystem I reaction center subunit VI-1 [K02695]
* 125580921: photosystem I reaction center subunit VI-1, chloroplastic-like [K02695]
* psaI (11542026): photosystem I subunit VIII [K02696]
* psaJ (11542027): photosystem I subunit IX [K02697]
* 106361579: photosystem I reaction center subunit psaK [K02698]
* 106367276: photosystem I reaction center subunit psaK [K02698]
* 106411080: photosystem I reaction center subunit psaK [K02698]
* 106411196: photosystem I reaction center subunit psaK [K02698]
* 106439707: photosystem I reaction center subunit psaK [K02698]
* 106400936: photosystem I reaction center subunit XI [K02699]
* 106415248: photosystem I reaction center subunit XI [K02699]
* 106429320: photosystem I reaction center subunit XI, chloroplastic [K02699]
* 111201397: photosystem I reaction center subunit XI [K02699]
* 111205519: photosystem I reaction center subunit XI [K02699]
* 106347931: photosystem I reaction center subunit N [K02701]
* 106347957: photosystem I reaction center subunit N [K02701]
* 106348084: photosystem I reaction center subunit N [K02701]
* 106357656: photosystem I reaction center subunit N [K02701]
* 106366237: photosystem I reaction center subunit N [K02701]
* 106366260: photosystem I reaction center subunit N [K02701]
* 106382925: photosystem I reaction center subunit N [K02701]
* 106405040: photosystem I reaction center subunit N [K02701]
* 125604755: photosystem I reaction center subunit N, chloroplastic-like [K02701]
* 111205513: uncharacterized protein LOC111205513 [K02704]
* psbB (11542096): photosystem II 47 kDa protein [K02704]
* 125581695: photosystem II CP47 reaction center protein [K02704]
* 125588890: photosystem II CP47 reaction center protein [K02704]
* 125594378: photosystem II CP47 reaction center protein [K02704]
* 125595326: photosystem II CP47 reaction center protein [K02704]
* 125595943: photosystem II CP47 reaction center protein [K02704]
* 125598851: photosystem II CP47 reaction center protein [K02704]
* 125599518: photosystem II CP47 reaction center protein [K02704]
* 125599520: photosystem II CP47 reaction center protein [K02704]
* 125600265: photosystem II CP47 reaction center protein [K02704]

This pathway is Metabolic pathways - Brassica napus (rape).
KEGG pathway bna01100
